phosphopantothenate biosynthesis I in an organism or community that the file does not name
Subsystem of output_orthofinder_from_CFT073 (PaulineGHG/aucomana), a genome-scale metabolic model of an organism or community that the file does not name. It holds 4 reactions and 4 genes.

1. 3-methyl-2-oxobutanoate hydroxymethyltransferase (3-CH3-2-OXOBUTANOATE-OH-CH3-XFER-RXN)
   a 5,10-methylenetetrahydrofolate + H2O + 3-methyl-2-oxobutanoate <-> 2-dehydropantoate + a tetrahydrofolate  (cytosol)
   Genes: EC042_0135

2. 2-dehydropantoate 2-reductase (2-DEHYDROPANTOATE-REDUCT-RXN)
   H+ + 2-dehydropantoate + NADPH -> (R)-pantoate + NADP+  (cytosol)
   Genes: EC042_0463

3. Pantoate--beta-alanine ligase (PANTOATE-BETA-ALANINE-LIG-RXN)
   β-alanine + ATP + (R)-pantoate -> H+ + (R)-pantothenate + diphosphate + AMP  (cytosol)
   Genes: EC042_0134

4. Pantothenate kinase (PANTOTHENATE-KIN-RXN)
   (R)-pantothenate + ATP -> H+ + (R)-4'-phosphopantothenate + ADP  (cytosol)
   Genes: EC042_4346

Genes: EC042_0463, EC042_0135, EC042_0134, EC042_4346